# Non-homologous end-joining - Brevundimonas sp. MF30-B
KEGG pathway brf03450
Organism: Brevundimonas sp. MF30-B (Prokaryotes > Bacteria > Alphaproteobacteria > Brevundimonas)
Derived from the reference map by orthology, which does not show that the pathway is active here.
Only part of this genome's gene assignments is listed here.
Class: Genetic Information Processing > Replication and repair

[Genes]
- ligD (E4M01_10840): DNA ligase D [K01971; EC 6.5.1.1]
